SRR9206137.asm1 (Gibbons-Lab/2021_microbiome_course_data): Fatty Acid Degradation
Organism: an organism or community that the file does not name
6 reactions and 7 genes.
The model file names no subsystems; reactions are grouped by the subsystem or pathway that their identifiers have in BiGG, VMH, KEGG or MetaCyc, so a group may be only a fragment of its pathway.

1. Acyl-CoA dehydrogenase (butanoyl-CoA), EC 1.3.1.44, 1.3.1.9, 1.3.99.2
   Crotonoyl-CoA + H+ + Nicotinamide adenine dinucleotide - reduced -> Butanoyl-CoA + Nicotinamide adenine dinucleotide  (cytosol)
   Genes: k141_7_278

2. Acyl-CoA dehydrogenase (hexanoyl-CoA), EC 1.3.1.44
   H+ + Trans-Hex-2-enoyl-CoA + Nicotinamide adenine dinucleotide - reduced <-> Hexanoyl-CoA (n-C6:0CoA) + Nicotinamide adenine dinucleotide  (cytosol)
   Genes: k141_7_278

3. Acyl-CoA dehydrogenase (octanoyl-CoA), EC 1.3.99.3
   Nicotinamide adenine dinucleotide + Octanoyl-CoA (n-C8:0CoA) <-> H+ + Nicotinamide adenine dinucleotide - reduced + Trans-Oct-2-enoyl-CoA  (cytosol)
   Genes: k141_7_278

4. Fatty acid  CoA ligase  tetradecanoate
   ATP + Coenzyme A + Tetradecanoate (n-C14:0) -> AMP + Diphosphate + Tetradecanoyl-CoA (n-C14:0CoA)  (cytosol)
   Genes: k141_25_6 or k141_25_82 or k141_35_19 or k141_53_15 or k141_94_88

5. Acyl-CoA dehydrogenase (tetradecanoyl-CoA), EC 1.3.99.3
   Nicotinamide adenine dinucleotide + Tetradecanoyl-CoA (n-C14:0CoA) <-> H+ + Nicotinamide adenine dinucleotide - reduced + Trans-Tetradec-2-enoyl-CoA  (cytosol)
   Genes: k141_7_278

6. HBCH
   (S)-3-Hydroxybutanoyl-CoA + 4 H+ -> Crotonyl-CoA + H2O  (cytosol)
   Genes: k141_10_80

Genes: k141_7_278, k141_25_6, k141_25_82, k141_35_19, k141_53_15, k141_94_88, k141_10_80